One subsystem of Alcanivorax-pacificus (paromita98/RECONSTRUCTION-OF-GENOME-SCALE-METABOLIC-MODEL), a genome-scale metabolic model of Isoalcanivorax pacificus: 65 reactions and 4 genes.

1. Succinyl-CoA:acetyl-CoA C-acyltransferase, EC 2.3.1.16
   CoA + 3-Oxoadipyl-CoA => Acetyl-CoA + Succinyl-CoA  (cytosol)
   KEGG R00829; MetaNetX MNXR94967

2. acetyl-CoA:propanoyl-CoA 2-C-acetyltransferase, EC 2.3.1.16
   Acetyl-CoA + Propionyl-CoA <=> CoA + 2-Methylacetoacetyl-CoA  (cytosol)
   KEGG R00927; MetaNetX MNXR95195

3. butanoyl-CoA:acetyl-CoA C-butanoyltransferase, EC 2.3.1.16
   Acetyl-CoA + Butyryl-CoA <=> CoA + 3-Oxohexanoyl-CoA  (cytosol)
   KEGG R01177; MetaNetX MNXR95196

4. (S)-Hydroxyhexanoyl-CoA:NAD+ oxidoreductase, EC 1.1.1.35
   NAD + (S)-Hydroxyhexanoyl-CoA <=> H+ + NADH + 3-Oxohexanoyl-CoA  (cytosol)
   Genes: NZ_CP004387_1_2463094_2461097 or NZ_CP004387_1_2848754_2850901
   KEGG R04748; MetaNetX MNXR100543

5. Octanoyl-CoA:acetyl-CoA C-acyltransferase, EC 2.3.1.16
   Acetyl-CoA + Octanoyl-CoA <=> CoA + 3-Oxodecanoyl-CoA  (cytosol)
   KEGG R03778; MetaNetX MNXR95198

6. (S)-Hydroxydecanoyl-CoA:NAD+ oxidoreductase, EC 1.1.1.35
   NAD + (S)-Hydroxydecanoyl-CoA <=> H+ + NADH + 3-Oxodecanoyl-CoA  (cytosol)
   Genes: NZ_CP004387_1_2463094_2461097 or NZ_CP004387_1_2848754_2850901
   KEGG R04743; MetaNetX MNXR100545

7. myristoyl-CoA:acetylCoA C-myristoyltransferase, EC 2.3.1.16
   Acetyl-CoA + Myristoyl-CoA <=> CoA + 3-Oxopalmitoyl-CoA  (cytosol)
   KEGG R03991; MetaNetX MNXR95203

8. (S)-3-Hydroxyhexadecanoyl-CoA:NAD+ oxidoreductase, EC 1.1.1.35
   NAD + (S)-3-Hydroxyhexadecanoyl-CoA <=> H+ + NADH + 3-Oxopalmitoyl-CoA  (cytosol)
   Genes: NZ_CP004387_1_2463094_2461097 or NZ_CP004387_1_2848754_2850901
   KEGG R04737; MetaNetX MNXR100548

9. Decanoyl-CoA:acetyl-CoA C-acyltransferase, EC 2.3.1.16
   Acetyl-CoA + Decanoyl-CoA <=> CoA + 3-Oxododecanoyl-CoA  (cytosol)
   KEGG R04742; MetaNetX MNXR95200

10. (S)-3-Hydroxydodecanoyl-CoA:NAD+ oxidoreductase, EC 1.1.1.35
   NAD + (S)-3-Hydroxydodecanoyl-CoA <=> H+ + NADH + 3-Oxododecanoyl-CoA  (cytosol)
   Genes: NZ_CP004387_1_2463094_2461097 or NZ_CP004387_1_2848754_2850901
   KEGG R04741; MetaNetX MNXR100546

11. Hexanoyl-CoA:acetyl-CoA C-acyltransferase, EC 2.3.1.16
   Acetyl-CoA + Hexanoyl-CoA <=> CoA + 3-Oxooctanoyl-CoA  (cytosol)
   KEGG R04747; MetaNetX MNXR109092

12. (S)-Hydroxyoctanoyl-CoA:NAD+ oxidoreductase, EC 1.1.1.35
   NAD + (S)-Hydroxyoctanoyl-CoA <=> H+ + NADH + 3-Oxooctanoyl-CoA  (cytosol)
   Genes: NZ_CP004387_1_2463094_2461097 or NZ_CP004387_1_2848754_2850901
   KEGG R04745; MetaNetX MNXR100544

13. rxn03796, EC 2.3.1.16
   CoA + Benzoyl acetyl-CoA <=> H+ + Acetyl-CoA + Benzoyl-CoA  (cytosol)
   KEGG R05506; MetaNetX MNXR109642

14. Acyl-CoA:acetyl-CoA C-acyltransferase, EC 2.3.1.16
   Acetyl-CoA + Acyl-CoA <=> CoA + 3-Oxoacyl-CoA  (cytosol)
   KEGG R00391; MetaNetX MNXR100928

15. (3S)-3-Hydroxyacyl-CoA:NAD+ oxidoreductase, EC 1.1.1.35
   NAD + (S)-3-Hydroxyacyl-CoA <=> H+ + NADH + 3-Oxoacyl-CoA  (cytosol)
   Genes: NZ_CP004387_1_2463094_2461097 or NZ_CP004387_1_2848754_2850901
   KEGG R01778; MetaNetX MNXR100551

16. Lauroyl-CoA:acetyl-CoA C-acyltransferase, EC 2.3.1.16
   Acetyl-CoA + Lauroyl-CoA <=> CoA + 3-Oxotetradecanoyl-CoA  (cytosol)
   KEGG R03858; MetaNetX MNXR95201

17. (S)-3-Hydroxytetradecanoyl-CoA:NAD+ oxidoreductase, EC 1.1.1.35
   H+ + NADH + 3-Oxotetradecanoyl-CoA => NAD + (S)-3-Hydroxytetradecanoyl-CoA  (cytosol)
   Genes: NZ_CP004387_1_2463094_2461097 or NZ_CP004387_1_2848754_2850901
   KEGG R04739; MetaNetX MNXR100547

18. (S)-3-Hydroxytetradecanoyl-CoA hydro-lyase, EC 4.2.1.17
   (S)-3-Hydroxytetradecanoyl-CoA <=> H2O + (2E)-Tetradecenoyl-CoA  (cytosol)
   Genes: NZ_CP004387_1_2463094_2461097 or NZ_CP004387_1_2848754_2850901
   KEGG R04740; MetaNetX MNXR97891

19. rxn07681, EC 2.3.1.16
   Acetyl-CoA + OPC6-CoA <=> CoA + 3-Oxo-OPC8-CoA  (cytosol)
   KEGG R07891; MetaNetX MNXR111474

20. rxn07680, EC 1.1.1.35
   NAD + 3-Hydroxy-OPC8-CoA <=> H+ + NADH + 3-Oxo-OPC8-CoA  (cytosol)
   Genes: NZ_CP004387_1_2463094_2461097 or NZ_CP004387_1_2848754_2850901
   KEGG R07890; MetaNetX MNXR111473

21. rxn07685, EC 2.3.1.16
   Acetyl-CoA + OPC4-CoA <=> CoA + 3-Oxo-OPC6-CoA  (cytosol)
   KEGG R07895; MetaNetX MNXR111478

22. rxn07684, EC 1.1.1.35
   NAD + 3-Hydroxy-OPC6-CoA <=> H+ + NADH + 3-Oxo-OPC6-CoA  (cytosol)
   Genes: NZ_CP004387_1_2463094_2461097 or NZ_CP004387_1_2848754_2850901
   KEGG R07894; MetaNetX MNXR111477

23. rxn07689, EC 2.3.1.16
   Acetyl-CoA + (+)-7-Isojasmonic acid CoA <=> CoA + 3-Oxo-OPC4-CoA  (cytosol)
   KEGG R07899; MetaNetX MNXR111482

24. rxn07688, EC 1.1.1.35
   NAD + 3-Hydroxy-OPC4-CoA <=> H+ + NADH + 3-Oxo-OPC4-CoA  (cytosol)
   Genes: NZ_CP004387_1_2463094_2461097 or NZ_CP004387_1_2848754_2850901
   KEGG R07898; MetaNetX MNXR111481

25. rxn07727, EC 2.3.1.16
   Acetyl-CoA + (4Z,7Z,10Z,13Z,16Z,19Z)-Docosahexaenoyl-CoA <=> CoA + (6Z,9Z,12Z,15Z,18Z,21Z)-3-Oxotetracosahexa-6,9,12,15,18,21-enoyl-CoA  (cytosol)
   KEGG R07937; MetaNetX MNXR111520

26. rxn07743, EC 2.3.1.16
   Acetyl-CoA + (4Z,7Z,10Z,13Z,16Z)-Docosapentaenoyl-CoA <=> CoA + (6Z,9Z,12Z,15Z,18Z)-3-Oxotetracosapenta-6,9,12,15,18-enoyl-CoA  (cytosol)
   KEGG R07953; MetaNetX MNXR111536

27. 7-methyl-3-oxo-6-octenoyl-CoA:acetyl-CoA C-acyltransferase, EC 2.3.1.16
   CoA + 7-Methyl-3-oxo-6-octenoyl-CoA <=> Acetyl-CoA + 5-Methylhex-4-enoyl-CoA  (cytosol)
   KEGG R08091; MetaNetX MNXR111670

28. 3-methylcrotonyl-CoA:acetyl-CoA C-acyltransferase, EC 2.3.1.16
   CoA + 5-Methyl-3-oxo-4-hexenoyl-CoA <=> H+ + Acetyl-CoA + Dimethylacryloyl-CoA  (cytosol)
   KEGG R08095; MetaNetX MNXR111674

29. 3-Hydroxyisopentyl-CoA hydro-lyase, EC 4.2.1.17
   3-Hydroxyisovaleryl-CoA <=> H2O + H+ + Dimethylacryloyl-CoA  (cytosol)
   Genes: NZ_CP004387_1_2463094_2461097 or NZ_CP004387_1_2848754_2850901
   KEGG R04137; MetaNetX MNXR97882

30. (S)-3-Hydroxybutanoyl-CoA:NAD+ oxidoreductase, EC 1.1.1.35
   NAD + (S)-3-Hydroxybutyryl-CoA <=> H+ + NADH + Acetoacetyl-CoA  (cytosol)
   Genes: NZ_CP004387_1_2463094_2461097 or NZ_CP004387_1_2848754_2850901
   KEGG R01975; MetaNetX MNXR100541

31. 3-Hydroxypropionyl-CoA hydro-lyase, EC 4.2.1.17
   3-Hydroxypropanoyl-CoA <=> H2O + Acrylyl-CoA  (cytosol)
   Genes: NZ_CP004387_1_2463094_2461097 or NZ_CP004387_1_2848754_2850901
   KEGG R03045; MetaNetX MNXR100691

32. (S)-3-Hydroxydodecanoyl-CoA hydro-lyase, EC 4.2.1.17
   (S)-3-Hydroxydodecanoyl-CoA <=> H2O + (2E)-Dodecenoyl-CoA  (cytosol)
   Genes: NZ_CP004387_1_2463094_2461097 or NZ_CP004387_1_2848754_2850901
   KEGG R04170; MetaNetX MNXR97890

33. (2S,3S)-3-Hydroxy-2-methylbutanoyl-CoA hydro-liase, EC 4.2.1.17
   2-methyl-3-hydroxy-butyryl-CoA <=> H2O + Tiglyl-CoA  (cytosol)
   Genes: NZ_CP004387_1_2463094_2461097 or NZ_CP004387_1_2848754_2850901
   KEGG R04204; MetaNetX MNXR97894

34. Enoyl-CoA-hydratase-1, EC 4.2.1.17
   H2O + H+ + Tiglyl-CoA <=> 3-Hydroxy-2-methyl-butyryl-CoA  (cytosol)
   Genes: NZ_CP004387_1_2463094_2461097 or NZ_CP004387_1_2848754_2850901

35. (S)-3-Hydroxyisobutyryl-CoA hydro-lyase, EC 4.2.1.17
   H2O + Methacrylyl-CoA <=> (S)-3-Hydroxyisobutyryl-CoA  (cytosol)
   Genes: NZ_CP004387_1_2463094_2461097 or NZ_CP004387_1_2848754_2850901
   MetaNetX MNXR97885

36. (S)-3-Hydroxyhexadecanoyl-CoA hydro-lyase, EC 4.2.1.17
   (S)-3-Hydroxyhexadecanoyl-CoA <=> H2O + (2E)-Hexadecenoyl-CoA  (cytosol)
   Genes: NZ_CP004387_1_2463094_2461097 or NZ_CP004387_1_2848754_2850901
   KEGG R04738; MetaNetX MNXR97892

37. (S)-Hydroxydecanoyl-CoA hydro-lyase, EC 4.2.1.17
   (S)-Hydroxydecanoyl-CoA <=> H2O + (2E)-Decenoyl-CoA  (cytosol)
   Genes: NZ_CP004387_1_2463094_2461097 or NZ_CP004387_1_2848754_2850901
   KEGG R04744; MetaNetX MNXR97889

38. (S)-Hydroxyoctanoyl-CoA hydro-lyase, EC 4.2.1.17
   (S)-Hydroxyoctanoyl-CoA <=> H2O + (2E)-Octenoyl-CoA  (cytosol)
   Genes: NZ_CP004387_1_2463094_2461097 or NZ_CP004387_1_2848754_2850901
   KEGG R04746; MetaNetX MNXR97888

39. (S)-Hydroxyhexanoyl-CoA hydro-lyase, EC 4.2.1.17
   (S)-Hydroxyhexanoyl-CoA <=> H2O + (2E)-Hexenoyl-CoA  (cytosol)
   Genes: NZ_CP004387_1_2463094_2461097 or NZ_CP004387_1_2848754_2850901
   KEGG R04749; MetaNetX MNXR97886

40. 3alpha,7alpha,24-trihydroxy-5beta-cholestanoyl-CoA:NAD+ oxidoreductase, EC 1.1.1.35
   NAD + 3alpha,7alpha,24-Trihydroxy-5beta-cholestanoyl-CoA <=> H+ + NADH + 3alpha,7alpha-Dihydroxy-5beta-24-oxocholestanoyl-CoA  (cytosol)
   Genes: NZ_CP004387_1_2463094_2461097 or NZ_CP004387_1_2848754_2850901
   KEGG R04810; MetaNetX MNXR109134

41. acetyl-CoA C-acyltransferase, putative / 3-ketoacyl-CoA thiolase, putative, EC 2.3.1.16
   CoA + 3alpha,7alpha-Dihydroxy-5beta-24-oxocholestanoyl-CoA => Propionyl-CoA + Chenodeoxyglycocholoyl-CoA  (cytosol)

42. 3alpha,7alpha,12alpha,24-tetrahydroxy-5beta-cholestanoyl-CoA:NAD+ oxidoreductase, EC 1.1.1.35
   NAD + 3alpha,7alpha,12alpha,24-Tetrahydroxy-5beta-cholestanoyl-CoA <=> H+ + NADH + 3alpha,7alpha,12alpha-Trihydroxy-5beta-24-oxocholestanoyl-CoA  (cytosol)
   Genes: NZ_CP004387_1_2463094_2461097 or NZ_CP004387_1_2848754_2850901
   KEGG R04812; MetaNetX MNXR109136

43. 3alpha,7alpha,12alpha,24-tetrahydroxy-5beta-cholestanoyl-CoA:NAD+ oxidoreductase, EC 1.1.1.35
   NAD + (24R,25R)-3alpha,7alpha,12alpha,24-Tetrahydroxy-5beta-cholestan-26- oyl-CoA <=> H+ + NADH + 3alpha,7alpha,12alpha-Trihydroxy-5beta-24-oxocholestanoyl-CoA  (cytosol)
   Genes: NZ_CP004387_1_2463094_2461097 or NZ_CP004387_1_2848754_2850901

44. (3S)-3-Hydroxyacyl-CoA:NAD+ oxidoreductase, EC 1.1.1.35
   NAD + (Hydroxymethylphenyl)succinyl-CoA <=> H+ + NADH + Benzoylsuccinyl-CoA  (cytosol)
   Genes: NZ_CP004387_1_2463094_2461097 or NZ_CP004387_1_2848754_2850901
   KEGG R05575; MetaNetX MNXR109693

45. cis-2-Methyl-5-isopropylhexa-2,5-dienoyl-CoA hydro-lyase, EC 4.2.1.17
   H2O + cis-2-Methyl-5-isopropylhexa-2,5-dienoyl-CoA <=> 3-Hydroxy-2,6-dimethyl-5-methylene-heptanoyl-CoA  (cytosol)
   Genes: NZ_CP004387_1_2463094_2461097 or NZ_CP004387_1_2848754_2850901
   KEGG R06411; MetaNetX MNXR110228

46. trans-2-Methyl-5-isopropylhexa-2,5-dienoyl-CoA hydro-lyase, EC 4.2.1.17
   H2O + trans-2-Methyl-5-isopropylhexa-2,5-dienoyl-CoA <=> 3-Hydroxy-2,6-dimethyl-5-methylene-heptanoyl-CoA  (cytosol)
   Genes: NZ_CP004387_1_2463094_2461097 or NZ_CP004387_1_2848754_2850901
   KEGG R06412; MetaNetX MNXR110229

47. (S)-3-hydroxyacyl-CoA:NAD+ oxidoreductase, EC 1.1.1.35
   H+ + NADH + 3-Oxoadipyl-CoA => NAD + (3S)-3-Hydroxyadipyl-CoA  (cytosol)
   Genes: NZ_CP004387_1_2463094_2461097 or NZ_CP004387_1_2848754_2850901
   KEGG R06941; MetaNetX MNXR100555

48. (3S)-3-hydroxyacyl-CoA hydro-lyase, EC 4.2.1.17
   H2O + 5-Carboxy-2-pentenoyl-CoA <=> H+ + (3S)-3-Hydroxyadipyl-CoA  (cytosol)
   Genes: NZ_CP004387_1_2463094_2461097 or NZ_CP004387_1_2848754_2850901
   MetaNetX MNXR110666

49. (3S)-3-Hydroxyacyl-CoA hydro-lyase, EC 4.2.1.17
   (S)-3-Hydroxyacyl-CoA <=> H2O + trans-2-Enoyl-CoA  (cytosol)
   Genes: NZ_CP004387_1_2463094_2461097 or NZ_CP004387_1_2848754_2850901
   KEGG R02685; MetaNetX MNXR107667

50. (3R)-3-Hydroxyacyl-CoA hydro-lyase, EC 4.2.1.17
   (R)-3-Hydroxyacyl-CoA <=> H2O + cis-2,3-Dehydroacyl-CoA  (cytosol)
   Genes: NZ_CP004387_1_2463094_2461097 or NZ_CP004387_1_2848754_2850901
   KEGG R03224; MetaNetX MNXR108030

51. rxn07679, EC 4.2.1.17
   3-Hydroxy-OPC8-CoA <=> H2O + trans-2-Enoyl-OPC8-CoA  (cytosol)
   Genes: NZ_CP004387_1_2463094_2461097 or NZ_CP004387_1_2848754_2850901
   KEGG R07889; MetaNetX MNXR111472

52. rxn07683, EC 4.2.1.17
   3-Hydroxy-OPC6-CoA <=> H2O + trans-2-Enoyl-OPC6-CoA  (cytosol)
   Genes: NZ_CP004387_1_2463094_2461097 or NZ_CP004387_1_2848754_2850901
   KEGG R07893; MetaNetX MNXR111476

53. rxn07687, EC 4.2.1.17
   3-Hydroxy-OPC4-CoA <=> H2O + trans-2-Enoyl-OPC4-CoA  (cytosol)
   Genes: NZ_CP004387_1_2463094_2461097 or NZ_CP004387_1_2848754_2850901
   KEGG R07897; MetaNetX MNXR111480

54. 3-hydroxy-5-methylhex-4-enoyl-CoA hydro-lyase, EC 4.2.1.17
   H2O + (2E)-5-Methylhexa-2,4-dienoyl-CoA <=> 3-Hydroxy-5-methylhex-4-enoyl-CoA  (cytosol)
   Genes: NZ_CP004387_1_2463094_2461097 or NZ_CP004387_1_2848754_2850901
   KEGG R08093; MetaNetX MNXR111672

55. 3-hydroxy-5-methylhex-4-enoyl-CoA:NAD+ oxidoreductase, EC 1.1.1.35
   NAD + 3-Hydroxy-5-methylhex-4-enoyl-CoA <=> H+ + NADH + 5-Methyl-3-oxo-4-hexenoyl-CoA  (cytosol)
   Genes: NZ_CP004387_1_2463094_2461097 or NZ_CP004387_1_2848754_2850901
   KEGG R08094; MetaNetX MNXR111673

56. 3-hydroxyacyl-CoA dehydratase (3-hydroxyoctadecanoyl-CoA), EC 4.2.1.17
   (S)-3-Hydroxyoctadecanoyl-CoA <=> H2O + (2E)-Octadecenoyl-CoA  (cytosol)
   Genes: NZ_CP004387_1_2463094_2461097 or NZ_CP004387_1_2848754_2850901

57. 3-hydroxyacyl-CoA dehydrogenase (3-oxooctadecanoyl-CoA), EC 1.1.1.35
   NAD + (S)-3-Hydroxyoctadecanoyl-CoA => H+ + NADH + 3-Oxostearoyl-CoA  (cytosol)
   Genes: NZ_CP004387_1_2463094_2461097 or NZ_CP004387_1_2848754_2850901

58. 3-ketoacyl-CoA thiolase, EC 2.3.1.16
   CoA + 3-Oxostearoyl-CoA => H+ + Acetyl-CoA + Palmitoyl-CoA  (cytosol)

59. acyl-CoA oxidase (hexadecanoyl-CoA), peroxisomal, EC 1.3.3.6
   O2 + Palmitoyl-CoA => H2O2 + (2E)-Hexadecenoyl-CoA  (cytosol)
   Genes: NZ_CP004387_1_1620354_1621511

60. acyl-CoA oxidase (octadecanoyl-CoA), peroxisomal, EC 1.3.3.6
   H+ + O2 + strcoa => H2O2 + (2E)-Octadecenoyl-CoA  (cytosol)
   Genes: NZ_CP004387_1_1620354_1621511

61. acyl-CoA oxidase, EC 1.3.3.6
   O2 + Myristoyl-CoA => H2O2 + (2E)-Tetradecenoyl-CoA  (cytosol)
   Genes: NZ_CP004387_1_1620354_1621511

62. acyl-CoA oxidase (dodecanoyl-CoA), peroxisomal, EC 1.3.3.6
   O2 + Lauroyl-CoA => H2O2 + (2E)-Dodecenoyl-CoA  (cytosol)
   Genes: NZ_CP004387_1_1620354_1621511

63. acyl-CoA oxidase (decanoyl-CoA), peroxisomal, EC 1.3.3.6
   O2 + Decanoyl-CoA => H2O2 + (2E)-Decenoyl-CoA  (cytosol)
   Genes: NZ_CP004387_1_1620354_1621511

64. Enoyl-CoA hydratase, EC 4.2.1.17
   H2O + H+ + Methacrylyl-CoA <=> 3-Hydroxyisobutyryl-CoA  (cytosol)
   Genes: NZ_CP004387_1_2463094_2461097 or NZ_CP004387_1_2848754_2850901

65. 3-Hydroxy-2-methylpropanoate:NAD+ oxidoreductase, EC 1.1.1.35
   NAD + (2R)-3-hydroxy-2-methylpropanoate <=> H+ + NADH + (2S)-2-methyl-3-oxopropanoate  (cytosol)
   Genes: NZ_CP004387_1_2463094_2461097 or NZ_CP004387_1_2848754_2850901 or NZ_CP004387_1_2837937_2837059

Subsystem: fatty acid beta-oxidation II (peroxisome)